A KEGG organism pathway
Organism: Mycobacterium avium subsp. paratuberculosis E93 (Prokaryotes > Bacteria > Actinomycetota > Mycobacterium)
Genes are placed on KEGG's reference pathway by orthology. The organism may not use every step.

Reaction sequence 1:
1) Pyruvate + Thiamin diphosphate => 2-(alpha-Hydroxyethyl)thiamine diphosphate. Pyruvate + Thiamin diphosphate <=> 2-(alpha-Hydroxyethyl)thiamine diphosphate + CO2 (R00014, EC 1.2.4.1). Catalysed by pyruvate dehydrogenase E1 component: RE97_09155.
2) 2-(alpha-Hydroxyethyl)thiamine diphosphate + Enzyme N6-(lipoyl)lysine <=> [Dihydrolipoyllysine-residue acetyltransferase] S-acetyldihydrolipoyllysine + Thiamin diphosphate (R03270, EC 1.2.4.1). Catalysed by pyruvate dehydrogenase E1 component: RE97_09155.
3) [Dihydrolipoyllysine-residue acetyltransferase] S-acetyldihydrolipoyllysine => Acetyl-CoA + Enzyme N6-(dihydrolipoyl)lysine. Acetyl-CoA + Enzyme N6-(dihydrolipoyl)lysine <=> CoA + [Dihydrolipoyllysine-residue acetyltransferase] S-acetyldihydrolipoyllysine (R02569, EC 2.3.1.12). Catalysed by pyruvate dehydrogenase E2 component (dihydrolipoyllysine-residue acetyltransferase): RE97_09350.
  Alternative to steps 1-3: Pyruvate => Acetyl-CoA. Pyruvate + CoA + NAD+ <=> Acetyl-CoA + CO2 + NADH + H+ (R00209, EC 1.2.1.104). Catalysed by pyruvate dehydrogenase E1 component: RE97_09155; dihydrolipoyl dehydrogenase: RE97_20280; pyruvate dehydrogenase E2 component (dihydrolipoyllysine-residue acetyltransferase): RE97_09350.
4) Enzyme N6-(dihydrolipoyl)lysine <=> Enzyme N6-(lipoyl)lysine. Enzyme N6-(dihydrolipoyl)lysine + NAD+ <=> Enzyme N6-(lipoyl)lysine + NADH + H+ (R07618, EC 1.8.1.4). Catalysed by dihydrolipoyl dehydrogenase: RE97_20280.

Reaction sequence 2:
1) Octanoyl-[acp] => [Lipoyl-carrier protein E2]-N6-octanoyl-L-lysine. Octanoyl-[acp] + Lipoyl-carrier protein E2 <=> [Lipoyl-carrier protein E2]-N6-octanoyl-L-lysine + Acyl-carrier protein (R12427, EC 2.3.1.181). Catalysed by lipoyl(octanoyl) transferase: RE97_09340.
2) [Lipoyl-carrier protein E2]-N6-octanoyl-L-lysine => Enzyme N6-(dihydrolipoyl)lysine. [Lipoyl-carrier protein E2]-N6-octanoyl-L-lysine + [Fe-S] cluster scaffold protein carrying a [4Fe-4S]2+ cluster + 2 S-Adenosyl-L-methionine + 2 Reduced [2Fe-2S] ferredoxin + 8 H+ <=> Enzyme N6-(dihydrolipoyl)lysine + [Fe-S] cluster scaffold protein + 2 Hydrogen sulfide + 4 Fe2+ + 2 L-Methionine + 2 5'-Deoxyadenosine + 2 Oxidized [2Fe-2S] ferredoxin (R12423, EC 2.8.1.8). Catalysed by lipoyl synthase: RE97_09335.
3) From the substrate of step 1: Octanoyl-[acp] => [Glycine cleavage system H]-N6-octanoyl-L-lysine. Octanoyl-[acp] + Glycine cleavage system H <=> [Glycine cleavage system H]-N6-octanoyl-L-lysine + Acyl-carrier protein (R12428, EC 2.3.1.181). Catalysed by lipoyl(octanoyl) transferase: RE97_09340.
4) [Glycine cleavage system H]-N6-octanoyl-L-lysine => Dihydrolipoylprotein. [Glycine cleavage system H]-N6-octanoyl-L-lysine + [Fe-S] cluster scaffold protein carrying a [4Fe-4S]2+ cluster + 2 S-Adenosyl-L-methionine + 2 Reduced [2Fe-2S] ferredoxin + 8 H+ <=> Dihydrolipoylprotein + [Fe-S] cluster scaffold protein + 2 Hydrogen sulfide + 4 Fe2+ + 2 L-Methionine + 2 5'-Deoxyadenosine + 2 Oxidized [2Fe-2S] ferredoxin (R12424, EC 2.8.1.8). Catalysed by lipoyl synthase: RE97_09335.

Reaction sequence 3:
1) Glycine + Lipoylprotein <=> [Protein]-S8-aminomethyldihydrolipoyllysine + CO2 (R03425, EC 1.4.4.2). Catalysed by glycine cleavage system P protein (glycine dehydrogenase): RE97_11420.
2) [Protein]-S8-aminomethyldihydrolipoyllysine + Tetrahydrofolate <=> Dihydrolipoylprotein + 5,10-Methylenetetrahydrofolate + Ammonia (R04125, EC 2.1.2.10). Catalysed by glycine cleavage system T protein (aminomethyltransferase): RE97_09380.
3) Dihydrolipoylprotein <=> Lipoylprotein. Dihydrolipoylprotein + NAD+ <=> Lipoylprotein + NADH + H+ (R03815, EC 1.8.1.4). Catalysed by dihydrolipoyl dehydrogenase: RE97_20280.
4) From the substrate of step 2: Glycine + Tetrahydrofolate => Ammonia + 5,10-Methylenetetrahydrofolate. Glycine + Tetrahydrofolate + NAD+ <=> 5,10-Methylenetetrahydrofolate + Ammonia + CO2 + NADH + H+ (R01221, EC 1.4.1.27). Catalysed by glycine cleavage system P protein (glycine dehydrogenase): RE97_11420; dihydrolipoyl dehydrogenase: RE97_20280; glycine cleavage system T protein (aminomethyltransferase): RE97_09380; glycine cleavage system H protein: RE97_11445.

Further reactions:
  Links Enzyme N6-(dihydrolipoyl)lysine + 2-Methylpropanoyl-CoA and [Dihydrolipoyllysine-residue (2-methylpropanoyl)transferase] S-(2-methylpropanoyl)dihydrolipoyllysine. 2-Methylpropanoyl-CoA + Enzyme N6-(dihydrolipoyl)lysine <=> CoA + [Dihydrolipoyllysine-residue (2-methylpropanoyl)transferase] S-(2-methylpropanoyl)dihydrolipoyllysine (R02662, EC 2.3.1.168). Catalysed by 2-oxoisovalerate dehydrogenase E2 component (dihydrolipoyl transacylase): RE97_07535.
  Links Enzyme N6-(dihydrolipoyl)lysine + (S)-2-Methylbutanoyl-CoA and [Dihydrolipoyllysine-residue (2-methylpropanoyl)transferase] S-(2-methylbutanoyl)dihydrolipoyllysine. (S)-2-Methylbutanoyl-CoA + Enzyme N6-(dihydrolipoyl)lysine <=> CoA + [Dihydrolipoyllysine-residue (2-methylpropanoyl)transferase] S-(2-methylbutanoyl)dihydrolipoyllysine (R03174, EC 2.3.1.168). Catalysed by 2-oxoisovalerate dehydrogenase E2 component (dihydrolipoyl transacylase): RE97_07535.
  Links Enzyme N6-(dihydrolipoyl)lysine + 3-Methylbutanoyl-CoA and [Dihydrolipoyllysine-residue (2-methylpropanoyl)transferase] S-(3-methylbutanoyl)dihydrolipoyllysine. 3-Methylbutanoyl-CoA + Enzyme N6-(dihydrolipoyl)lysine <=> CoA + [Dihydrolipoyllysine-residue (2-methylpropanoyl)transferase] S-(3-methylbutanoyl)dihydrolipoyllysine (R04097, EC 2.3.1.168). Catalysed by 2-oxoisovalerate dehydrogenase E2 component (dihydrolipoyl transacylase): RE97_07535.
  2-Oxoglutarate + Thiamin diphosphate => 3-Carboxy-1-hydroxypropyl-ThPP. 2-Oxoglutarate + Thiamin diphosphate <=> 3-Carboxy-1-hydroxypropyl-ThPP + CO2 (R00621, EC 1.2.4.2). Catalysed by multifunctional 2-oxoglutarate metabolism enzyme: kgd (RE97_06355).
  3-Carboxy-1-hydroxypropyl-ThPP + Enzyme N6-(lipoyl)lysine <=> [Dihydrolipoyllysine-residue succinyltransferase] S-succinyldihydrolipoyllysine + Thiamin diphosphate (R03316, EC 1.2.4.2). Catalysed by multifunctional 2-oxoglutarate metabolism enzyme: kgd.
  Links Thiamin diphosphate + 3-Methyl-2-oxobutanoic acid and 2-Methyl-1-hydroxypropyl-ThPP. 3-Methyl-2-oxobutanoic acid + Thiamin diphosphate <=> 2-Methyl-1-hydroxypropyl-ThPP + CO2 (R07599, EC 1.2.4.4). Catalysed by 2-oxoisovalerate dehydrogenase E1 component subunit alpha: RE97_07525; 2-oxoisovalerate dehydrogenase E1 component subunit beta: RE97_07530.
  Links 2-Methyl-1-hydroxypropyl-ThPP + Enzyme N6-(lipoyl)lysine and Thiamin diphosphate + [Dihydrolipoyllysine-residue (2-methylpropanoyl)transferase] S-(2-methylpropanoyl)dihydrolipoyllysine. 2-Methyl-1-hydroxypropyl-ThPP + Enzyme N6-(lipoyl)lysine <=> [Dihydrolipoyllysine-residue (2-methylpropanoyl)transferase] S-(2-methylpropanoyl)dihydrolipoyllysine + Thiamin diphosphate (R07600, EC 1.2.4.4). Catalysed by 2-oxoisovalerate dehydrogenase E1 component subunit alpha: RE97_07525; 2-oxoisovalerate dehydrogenase E1 component subunit beta: RE97_07530.
  Links Thiamin diphosphate + 4-Methyl-2-oxopentanoate and 3-Methyl-1-hydroxybutyl-ThPP. 4-Methyl-2-oxopentanoate + Thiamin diphosphate <=> 3-Methyl-1-hydroxybutyl-ThPP + CO2 (R07601, EC 1.2.4.4). Catalysed by 2-oxoisovalerate dehydrogenase E1 component subunit alpha: RE97_07525; 2-oxoisovalerate dehydrogenase E1 component subunit beta: RE97_07530.
  Links 3-Methyl-1-hydroxybutyl-ThPP + Enzyme N6-(lipoyl)lysine and Thiamin diphosphate + [Dihydrolipoyllysine-residue (2-methylpropanoyl)transferase] S-(3-methylbutanoyl)dihydrolipoyllysine. 3-Methyl-1-hydroxybutyl-ThPP + Enzyme N6-(lipoyl)lysine <=> [Dihydrolipoyllysine-residue (2-methylpropanoyl)transferase] S-(3-methylbutanoyl)dihydrolipoyllysine + Thiamin diphosphate (R07602, EC 1.2.4.4). Catalysed by 2-oxoisovalerate dehydrogenase E1 component subunit alpha: RE97_07525; 2-oxoisovalerate dehydrogenase E1 component subunit beta: RE97_07530.
  Links Thiamin diphosphate + (S)-3-Methyl-2-oxopentanoic acid and 2-Methyl-1-hydroxybutyl-ThPP. (S)-3-Methyl-2-oxopentanoic acid + Thiamin diphosphate <=> 2-Methyl-1-hydroxybutyl-ThPP + CO2 (R07603, EC 1.2.4.4). Catalysed by 2-oxoisovalerate dehydrogenase E1 component subunit alpha: RE97_07525; 2-oxoisovalerate dehydrogenase E1 component subunit beta: RE97_07530.
  Links 2-Methyl-1-hydroxybutyl-ThPP + Enzyme N6-(lipoyl)lysine and Thiamin diphosphate + [Dihydrolipoyllysine-residue (2-methylpropanoyl)transferase] S-(2-methylbutanoyl)dihydrolipoyllysine. 2-Methyl-1-hydroxybutyl-ThPP + Enzyme N6-(lipoyl)lysine <=> [Dihydrolipoyllysine-residue (2-methylpropanoyl)transferase] S-(2-methylbutanoyl)dihydrolipoyllysine + Thiamin diphosphate (R07604, EC 1.2.4.4). Catalysed by 2-oxoisovalerate dehydrogenase E1 component subunit alpha: RE97_07525; 2-oxoisovalerate dehydrogenase E1 component subunit beta: RE97_07530.
  [Dihydrolipoyllysine-residue succinyltransferase] S-succinyldihydrolipoyllysine => Succinyl-CoA + Enzyme N6-(dihydrolipoyl)lysine. Succinyl-CoA + Enzyme N6-(dihydrolipoyl)lysine <=> CoA + [Dihydrolipoyllysine-residue succinyltransferase] S-succinyldihydrolipoyllysine (R02570, EC 2.3.1.61). Catalysed by multifunctional 2-oxoglutarate metabolism enzyme: kgd.

Name of this pathway: Lipoic acid metabolism - Mycobacterium avium subsp. paratuberculosis E93
KEGG pathway mavu00785
Class: Metabolism > Metabolism of cofactors and vitamins

Modules complete in this genome:
  Glycine cleavage system (M00621)
  Pyruvate oxidation, pyruvate => acetyl-CoA (M00307)
  Lipoic acid biosynthesis, plants and bacteria, octanoyl-ACP => dihydrolipoyl-E2/H (M00881)
